Cardiolipin Biosynthesis CL(11:0/a-15:0/18:0/21:0) (SMP0612648)

Organism: Rattus norvegicus
Category: Metabolite Pathway / Metabolic
Propagated by homology from SMP0186146

Summary:
Cardiolipin (CL) is an important component of the inner mitochondrial membrane where it constitutes about 20% of the total lipid composition. It is essential for the optimal function of numerous enzymes that are involved in mitochondrial energy metabolism (Wikipedia). Cardiolipin biosynthesis occurs mainly in the mitochondria, but there also exists an alternative synthesis route for CDP-diacylglycerol that takes place in the endoplasmic reticulum. This second route may supplement this pathway. All membrane-localized enzymes are coloured dark green in the image. First, dihydroxyacetone phosphate (or glycerone phosphate) from glycolysis is used by the cytosolic enzyme glycerol-3-phosphate dehydrogenase [NAD(+)] to synthesize sn-glycerol 3-phosphate. Second, the mitochondrial outer membrane enzyme glycerol-3-phosphate acyltransferase esterifies an acyl-group to the sn-1 position of sn-glycerol 3-phosphate to form 1-acyl-sn-glycerol 3-phosphate (lysophosphatidic acid or LPA). Third, the enzyme 1-acyl-sn-glycerol-3-phosphate acyltransferase converts LPA into phosphatidic acid (PA or 1,2-diacyl-sn-glycerol 3-phosphate) by esterifying an acyl-group to the sn-2 position of the glycerol backbone. PA is then transferred to the inner mitochondrial membrane to continue cardiolipin synthesis. Fourth, magnesium-dependent phosphatidate cytidylyltransferase catalyzes the conversion of PA into CDP-diacylglycerol. Fifth, CDP-diacylglycerol--glycerol-3-phosphate 3-phosphatidyltransferase synthesizes phosphatidylglycerophosphate (PGP). Sixth, phosphatidylglycerophosphatase and protein-tyrosine phosphatase dephosphorylates PGP to form phosphatidylglycerol (PG). Last, cardiolipin synthase catalyzes the synthesis of cardiolipin by transferring a phosphatidyl group from a second CDP-diacylglycerol to PG. It requires a divalent metal cation cofactor.

References:
PMID 15057822, PMID 22673903, PMID 15489334, PMID 15632090